# Glycerolipid metabolism - Micavibrio aeruginosavorus EPB
KEGG pathway man00561
Organism: Micavibrio aeruginosavorus EPB (Prokaryotes > Bacteria > Bdellovibrionota > Micavibrio)
Projected from a reference pathway through KEGG orthologs, so not all of it need apply to this organism.
Only part of this genome's gene assignments is listed here.
Class: Metabolism > Lipid metabolism

[Reactions]
- 1-Acyl-sn-glycerol 3-phosphate => Phosphatidate. Phosphatidate + CoA <=> 1-Acyl-sn-glycerol 3-phosphate + Acyl-CoA (R02241, EC 2.3.1.51). Catalysed by 1-acyl-sn-glycerol-3-phosphate acyltransferase: A11S_1384.
- Glycerol => sn-Glycerol 3-phosphate. ATP + Glycerol <=> ADP + sn-Glycerol 3-phosphate (R00847, EC 2.7.1.30). Catalysed by glycerol kinase: A11S_533.
- Acyl phosphate + sn-Glycerol 3-phosphate => 1-Acyl-sn-glycerol 3-phosphate. Acyl phosphate + sn-Glycerol 3-phosphate <=> 1-Acyl-sn-glycerol 3-phosphate + Orthophosphate (R12241, EC 2.3.1.275). Catalysed by acyl phosphate:glycerol-3-phosphate acyltransferase: A11S_1853.
- D-Glyceraldehyde <=> D-Glycerate. D-Glyceraldehyde + NAD+ + H2O <=> D-Glycerate + NADH + H+ (R01752, EC 1.2.1.3). Catalysed by aldehyde dehydrogenase (NAD+): A11S_1412.
- Glycerol <=> D-Glyceraldehyde. Glycerol + NADP+ <=> D-Glyceraldehyde + NADPH + H+ (R01041, EC 1.1.1.2). Catalysed by alcohol dehydrogenase (NADP+): A11S_2113.
- Acyl-[acyl-carrier protein] => Acyl phosphate. Acyl-[acyl-carrier protein] + Orthophosphate <=> Acyl phosphate + Acyl-carrier protein (R12240, EC 2.3.1.274). Catalysed by phosphate acyltransferase: A11S_961.
